# Integrated stress response (ISR) signaling pathway - Streptococcus pyogenes MGAS1882 (serotype M59)
KEGG pathway stx04156
Organism: Streptococcus pyogenes MGAS1882 (serotype M59) (Prokaryotes > Bacteria > Bacilli > Streptococcus)
Genes are placed on KEGG's reference pathway by orthology. The organism may not use every step.
Only part of this genome's gene assignments is listed here.
Class: Cellular Processes > Cell growth and death

Genes
dnaK (MGAS1882_1405): chaperone protein DnaK [K04043]
groEL (MGAS1882_1666): heat shock protein 60 family chaperone GroEL [K04077; EC 5.6.1.7]
